AGORA2 Salmonella enterica subsp enterica serovar 4512i str CVM23701: Nucleotide sugar metabolism
Organism: Salmonella enterica subsp enterica serovar 4512i str CVM23701
6 reactions and 15 genes.

reaction | equation | compartment | EC | gene rule | PMID
AGPGT: GTP:alpha-D-glucose-1-phosphate guanylyltransferase | D-Glucose 1-phosphate + GTP + H+ -> GDP-glucose + Diphosphate | cytosol | - | WP_000011576.1 or SE451236_RS10865 | -
DDOGE: CDP-3,6-dideoxy-D-glucose 2-epimerase | CDP-3,6-dideoxy-D-glucose <-> CDP-3,6-dideoxy-D-mannose | cytosol | - | SE451236_RS01290 or WP_000866685.1 | -
G1PAT: ADP:glucose-1-phosphate adenylyltransferase | ADP + D-Glucose 1-phosphate + H+ <-> ADP alpha-D-glucoside(2-) + phosphate | cytosol | - | WP_001092263.1 | -
G1PTT: Glucose-1-Phosphate Thymidylyltransferase | dTTP + D-Glucose 1-phosphate + H+ -> dTDP-glucose(2-) + Diphosphate | cytosol | 2.7.7.24 | SE451236_RS16835 or WP_000676080.1 or SE451236_RS01275 or WP_000857529.1 | -
TDPGDH: DTDPglucose 4, 6-Dehydratase | dTDP-glucose(2-) -> dTDP-4-dehydro-6-deoxy-alpha-D-glucose(2-) + H2O | cytosol | 4.2.1.46 | WP_000822145.1 or WP_000697840.1 or SE451236_RS16845 or SE451236_RS01280 | -
R5PPT: ATP:D-ribose-5-phosphate 1-phosphotransferase | ATP + alpha-D-Ribose 5-phosphate <-> ADP + H+ + D-Ribose 1,5-bisphosphate | cytosol | - | WP_000068097.1 or SE451236_RS14810 | -